One subsystem of Gut microbiome atlas model msp_0045, a genome-scale metabolic model of Ruminococcus bromii 2 (metagenomic species pangenome msp_0045): 11 reactions.
The model file names no subsystems; reactions are grouped by the subsystem or pathway that their identifiers have in BiGG, VMH, KEGG or MetaCyc, so a group may be only a fragment of its pathway.

reaction | equation | compartment | EC | gene rule | PMID
1-(5-Phospho-D-ribosyl)-ATP:pyrophosphate phosphoribosyl-transferase | ATP + PRPP -> PPi + Phosphoribosyl-ATP | cytosol | 2.4.2.17 | - | -
Phosphoribosyl-ATP pyrophosphohydrolase | H2O + Phosphoribosyl-ATP -> PPi + Phosphoribosyl-AMP | cytosol | 3.6.1.31 | - | -
1-(5-phospho-D-ribosyl)-AMP 1,6-hydrolase | H2O + Phosphoribosyl-AMP <-> phosphoribosylformiminoaicar-phosphate | cytosol | 3.5.4.19 | - | -
N-(5'-Phospho-D-ribosylformimino)-5-amino-1- | phosphoribosylformiminoaicar-phosphate <-> phosphoribulosylformimino-AICAR-phosphate | cytosol | 5.3.1.16 | - | -
Imidazole-glycerol-3-phosphate synthase | L-Glutamine + phosphoribulosylformimino-AICAR-phosphate -> L-Glutamate + H+ + D-erythro-imidazol-glycerol-phosphate + AICAR | cytosol | 2.4.2.-, 4.1.3.-, 4.3.2.10 | - | -
5-Formiminotetrahydrofolate:L-glutamate N-formiminotransferase | L-Glutamate + 5-Formiminotetrahydrofolate <-> Tetrahydrofolate + N-Formimino-L-glutamate | cytosol | 2.1.2.5 | - | -
5-Amino-2-oxopentanoate:2-oxoglutarate aminotransferase | 2-Oxoglutarate + L-histidinol-phosphate <-> L-Glutamate + imidazole acetol-phosphate | cytosol | 2.6.1.9 | - | -
D-erythro-1-(Imidazol-4-yl)glycerol 3-phosphate hydro-lyase | D-erythro-imidazol-glycerol-phosphate -> H2O + imidazole acetol-phosphate | cytosol | 4.2.1.19 | - | -
L-Histidine:beta-alanine ligase (AMP-forming) | ATP + beta-Alanine + L-Histidine -> PPi + AMP + Carnosine | cytosol | 6.3.2.11 | - | -
L-Histidinol-phosphate phosphohydrolase | H2O + L-histidinol-phosphate -> Phosphate + H+ + L-Histidinol | cytosol | 3.1.3.15 | - | -
N(pai)-Methyl-L-histidine:beta-alanine ligase (AMP-forming) | ATP + beta-Alanine + 1-Methylhistidine -> PPi + AMP + Anserine | cytosol | 3.4.13.20, 6.3.2.11 | - | -

Subsystem: Histidine metabolism